SRR9220185.asm1 (Gibbons-Lab/2021_microbiome_course_data): Xenobiotic tolerance
Organism: an organism or community that the file does not name
10 reactions and 3 genes.
The model file names no subsystems; reactions are grouped by the subsystem or pathway that their identifiers have in BiGG, VMH, KEGG or MetaCyc, so a group may be only a fragment of its pathway.

- H+ + 2 NADPH + 2 4 6 Trinitrotoluene => 4 Hydroxylamino 2 6 dinitrotoluene + H2O + 2 NADP+ in the cytosol. TNT nitroreductase 4 Hydroxylamino 2 6 dinitrotoluene, encoded by k141_152_8 or k141_176_59.
- 4 Hydroxylamino 2 6 dinitrotoluene + 2 4 6 trinitrotoluene Meisenheimer dihydride complex => N N bis 3 5 dinitrotolyl amine + H2O + Nitrite in the cytosol. 2 4 6 dinitrotoluene meisenheimer dihydrideTNT derived hydroxylamines condensation, spontaneous (no gene).
- N N bis 3 5 dinitrotolyl amine [cytosol] + H+ [periplasm] => N N bis 3 5 dinitrotolyl amine [extracellular space] + H+ [cytosol]. N N bis 3 5 dinitrotolyl  amine extrusion pump, no gene assigned.
- H+ + 2 NADH + 2 4 6 Trinitrotoluene => 4 Hydroxylamino 2 6 dinitrotoluene + H2O + 2 NAD+ in the cytosol. TNT nitroreductase 4 Hydroxylamino 2 6 dinitrotoluene, encoded by k141_152_8 or k141_179_3.
- H+ + 2 NADPH + 2 4 6 Trinitrotoluene => 2 Hydroxylamino 4 6 dinitrotoluene + H2O + 2 NADP+ in the cytosol. TNT nitroreductase 2 Hydroxylamino 4 6 dinitrotoluene, encoded by k141_152_8.
- 2 Hydroxylamino 4 6 dinitrotoluene + 2 4 6 trinitrotoluene Meisenheimer dihydride complex => N 2 methyl 3 5 dinitrophenyl 4 methyl 3 5 dinitroaniline + H2O + Nitrite in the cytosol. 2 4 6 dinitrotoluene meisenheimer dihydrideTNT derived hydroxylamines condensation, spontaneous (no gene).
- N 2 methyl 3 5 dinitrophenyl 4 methyl 3 5 dinitroaniline [cytosol] + H+ [periplasm] => N 2 methyl 3 5 dinitrophenyl 4 methyl 3 5 dinitroaniline [extracellular space] + H+ [cytosol]. N  2 methyl 3 5 dinitrophenyl  4 methyl 3 5 dinitroaniline extrusion pump, no gene assigned.
- H+ + 2 NADH + 2 4 6 Trinitrotoluene => 2 Hydroxylamino 4 6 dinitrotoluene + H2O + 2 NAD+ in the cytosol. TNT nitroreductase 2 Hydroxylamino 4 6 dinitrotoluene, encoded by k141_152_8.
- H+ + NADPH + 2 2 4 6 Trinitrotoluene => NADP+ + 2 2 4 6 Trinitrotoluene Meisenheimer monohydride complex in the cytosol. TNT nitroreductase Meisenheimer monohydride complex forming, encoded by k141_152_8.
- H+ + NADPH + 2 2 4 6 Trinitrotoluene Meisenheimer monohydride complex => NADP+ + 2 2 4 6 trinitrotoluene Meisenheimer dihydride complex in the cytosol. TNT nitroreductase Meisenheimer dihydride complex forming, encoded by k141_152_8.